Cell wall biosynthesis in Enterococcus faecalis B2685
Subsystem of AGORA2 Enterococcus faecalis B2685, a genome-scale metabolic model of Enterococcus faecalis B2685, version 2.01. It holds 64 reactions and 33 genes.

- N-Acetyl-beta-D-mannosaminyl-1,4-N-acetyl-D- glucosaminyldiphosphoundecaprenol + 45 CDPglycerol <-> 45 CMP + 45 proton + Prenol-45n teichoic acid in the cytosol. CDP-glycerol polyglycerophosphate glycerophosphotransferase, encoded by SOI_RS16525 and SOI_RS10455.
- 45 D-alanine + 45 ATP + Prenol-45n teichoic acid -> 45 AMP + 45 Water + 45 Diphosphate + Prenol-45n teichoic acid-alanine substituted in the cytosol. D-alanine-polyphosphoribitol ligase, encoded by (SOI_RS17525 or SOI_RS17580) and (SOI_RS17530 or SOI_RS17585) and (SOI_RS17520 or SOI_RS17575) and (SOI_RS17535 or SOI_RS17590).
- Peptidoglycan polymer (n-1 subunits) + Prenol-45n teichoic acid-alanine substituted <-> glycerol teichoic acid (n=45), linked, D-ala substituted + Undecaprenyl phosphate in the cytosol. Teichoic acid D-alanine substituted export, encoded by (SOI_RS16490 or SOI_RS15305) and (SOI_RS16485 or SOI_RS15310).
- UDP-N-acetyl-alpha-D-glucosamine(2-) + Undecaprenyl phosphate -> UMP + Undecaprenyl diphospho N-acetyl-glucosamine in the cytosol. UDP-N-acetylglucosamine:undecaprenylphosphate N-acetylglucosamine -1-phosphate transferase (EC 2.7.8.33), encoded by SOI_RS15370.
- Water + 30 UDP-N-acetyl-D-galactosamine(2-) + 30 UDPglucose <-> minor teichoic acid (acetylgalactosamine glucose phosphate, n=30) + 30 UDP + 30 UMP in the cytosol. Minor teichoic acid synthesis (n=30), no gene assigned.
- UDP-N-acetylmuramoyl-L-alanyl-gamma-D-glutamyl-L-lysyl-D-alanyl-D-alanine + Undecaprenyl phosphate -> Undecaprenyl-diphospho-N-acetylmuramoyl-L-alanyl-gamma-D-glutamyl-L-lysyl-D-alanyl-D-alanine + UMP in the cytosol. phospho-N-acetylmuramoyl-pentapeptide-transferase (gamma-glutamate) (EC 2.7.8.13), encoded by SOI_RS09485.
- Undecaprenyl-diphospho-N-acetylmuramoyl-L-alanyl-gamma-D-glutamyl-L-lysyl-D-alanyl-D-alanine + UDP-N-acetyl-alpha-D-glucosamine(2-) -> proton + Undecaprenyl-diphospho-N-acetylmuramoyl-(N-acetylglucosamine)-L-alanyl-gamma-D-glutamyl-L-lysyl-D-alanyl-D-alanine + UDP in the cytosol. UDP-N-acetylglucosamine-N-acetylmuramyl-(pentapeptide)pyrophosphoryl-undecaprenol N-acetylglucosamine transferase (EC 2.4.1.227), encoded by SOI_RS09495.
- ATP + Ammonium + Undecaprenyl-diphospho-N-acetylmuramoyl-(N-acetylglucosamine)-L-alanyl-gamma-D-glutamyl-L-lysyl-D-alanyl-D-alanine -> ADP + proton + hydrogenphosphate + Undecaprenyl-diphospho-N-acetylmuramoyl-(N-acetylglucosamine)-L-alanyl-D-isoglutaminyl-L-lysyl-D-alanyl-D-alanine in the cytosol. glutamine synthetase (uaaGgla) (EC 6.3.1.2), encoded by SOI_RS15195.
- Undecaprenyl phosphate + UDP-N-acetylmuramoyl-L-alanyl-D-glutamyl-meso-2,6-diaminopimeloyl-D-alanyl-D-alanine -> Undecaprenyl-diphospho-N-acetylmuramoyl-L-alanyl-D-glutamyl-meso-2,6-diaminopimeloyl-D-alanyl-D-alanine + UMP in the cytosol. phospho-N-acetylmuramoyl-pentapeptide-transferase (meso-2,6-diaminopimelate) (EC 2.7.8.13), encoded by SOI_RS09485.
- UDP-N-acetyl-alpha-D-glucosamine(2-) + Undecaprenyl-diphospho-N-acetylmuramoyl-L-alanyl-D-glutamyl-meso-2,6-diaminopimeloyl-D-alanyl-D-alanine -> proton + Undecaprenyl-diphospho-N-acetylmuramoyl-(N-acetylglucosamine)-L-ala-D-glu-meso-2,6-diaminopimeloyl-D-ala-D-ala + UDP in the cytosol. UDP-N-acetylglucosamine-N-acetylmuramyl-(pentapeptide)pyrophosphoryl-undecaprenol N-acetylglucosamine transferase (EC 2.4.1.227), encoded by SOI_RS09495.
- ATP + Ammonium + Undecaprenyl-diphospho-N-acetylmuramoyl-(N-acetylglucosamine)-L-ala-D-glu-meso-2,6-diaminopimeloyl-D-ala-D-ala -> ADP + proton + hydrogenphosphate + Undecaprenyl-diphospho-N-acetylmuramoyl-(N-acetylglucosamine)-L-alanyl-D-glutaminyl-meso-2,6-diaminopimeloyl-D-alanyl-D-alanine in the cytosol. glutamine synthetase (uaagmda) (EC 6.3.1.2), encoded by SOI_RS15195.
- Peptidoglycan polymer (n-1 subunits) + proton + Undecaprenyl-diphospho-N-acetylmuramoyl-(N-acetylglucosamine)-L-ala-D-glu-meso-2,6-diaminopimeloyl-D-ala-D-ala -> Peptidoglycan polymer (n subunits) + Carbon dioxide + Undecaprenyl diphosphate in the cytosol. Peptidoglycan subunit synthesis, encoded by SOI_RS13185 or SOI_RS10335 or SOI_RS08015.
- Water + Undecaprenyl diphosphate -> proton + hydrogenphosphate + Undecaprenyl phosphate in the cytosol. undecaprenyl-diphosphatase (EC 3.6.1.27), encoded by SOI_RS16270.
- Peptidoglycan polymer (n-1 subunits) + Prenol-45n teichoic acid-glucose substituted <-> glycerol teichoic acid (n=45), linked, glucose substituted + Undecaprenyl phosphate in the cytosol. Teichoic acid glucose substituted export, encoded by (SOI_RS16485 or SOI_RS15310) and (SOI_RS16490 or SOI_RS15305).
- Peptidoglycan polymer (n-1 subunits) + Prenol-45n teichoic acid <-> glycerol teichoic acid (n=45), linked, unsubstituted + Undecaprenyl phosphate in the cytosol. Teichoic acid unsubstituted export, encoded by (SOI_RS15310 or SOI_RS16485) and (SOI_RS16490 or SOI_RS15305).
- Prenol-45n teichoic acid + 45 UDPglucose <-> 45 proton + Prenol-45n teichoic acid-glucose substituted + 45 UDP in the cytosol. Polyglycerol-phosphate alpha-glucosyltransferase, no gene assigned.
- Ethanolamine -> Acetaldehyde + Ammonium in the cytosol. Ethanolamine ammonia-lyase (EC 4.3.1.7), encoded by SOI_RS12660 or SOI_RS12655.
- Acetyl-CoA + D-Glucosamine 1-phosphate -> N-Acetyl-D-glucosamine 1-phosphate + Coenzyme A + proton in the cytosol. glucosamine-1-phosphate N-acetyltransferase (EC 2.3.1.157), encoded by 1157388.3.101_5_4.peg.
- ATP + Ammonium + Undecaprenyl-diphospho-N-acetylmuramoyl-(N-acetylglucosamine)-L-alanyl-D-glutamyl-L-lysyl-D-alanyl-D-alanine -> ADP + proton + hydrogenphosphate + Undecaprenyl-diphospho-N-acetylmuramoyl-(N-acetylglucosamine)-L-alanyl-D-glutaminyl-L-lysyl-D-alanyl-D-alanine in the cytosol. glutamine synthetase (uaaAgld) (EC 6.3.1.2), encoded by SOI_RS15195.
- Glycerol 3-phosphate + fa6coa,Iso-C16:0 CoA Isohexadecanoyl-CoA <-> 1-hexadecanoyl-sn-glycerol 3-phosphate + Coenzyme A in the cytosol. Hexadecanoyl(palmitoyl)-glycerol-3-phosphate O-acyltransferase, encoded by SOI_RS19665 and SOI_RS12715.
- 1,2-Diisoheptadecanoyl-sn-glycerol + UDPglucose <-> proton + Monoglucosyl-1,2 diisoheptadecanoylglycerol + UDP in the cytosol. isoheptadecanoyl-UDP-glucosyltransferase (monoglucosyl), no gene assigned.
- Monoglucosyl-1,2 diisoheptadecanoylglycerol + UDPglucose <-> Diglucosyl-1,2 diisoheptadecanoylglycerol + proton + UDP in the cytosol. isoheptadecanoyl-UDP-glucosyltransferase (diglucosyl), no gene assigned.
- 24 CDPglycerol + Diglucosyl-1,2 diisoheptadecanoylglycerol <-> 24 CMP + 24 proton + Isoheptadecanoyllipoteichoic acid (n=24), linked, unsubstituted in the cytosol. isoheptadecanoyl-lipoteichoic acid synthesis (n=24), linked, unsubstituted (EC 2.7.8.12), encoded by SOI_RS16525.
- Isoheptadecanoyllipoteichoic acid (n=24), linked, unsubstituted + 24 UDPglucose <-> 24 proton + Isoheptadecanoyllipoteichoic acid (n=24), linked, glucose substituted + 24 UDP in the cytosol. Isoheptadecanoyl-lipoteichoic acid synthesis n=24 linked glucose substituted, no gene assigned.
- 24 D-alanine + 24 ATP + Isoheptadecanoyllipoteichoic acid (n=24), linked, unsubstituted -> 24 AMP + 24 Water + Isoheptadecanoyllipoteichoic acid (n=24), linked, D-alanine substituted + 24 Diphosphate in the cytosol. Isoheptadecanoyl-lipoteichoic acid synthesis n=24 unlinked D-alanine substituted, encoded by SOI_RS17520 or SOI_RS17575.
- Isoheptadecanoyllipoteichoic acid (n=24), linked, unsubstituted + 24 UDP-N-acetyl-alpha-D-glucosamine(2-) <-> 24 proton + Isoheptadecanoyllipoteichoic acid (n=24), linked, N-acetyl-D-glucosamine + 24 UDP in the cytosol. isoheptadecanoyl-lipoteichoic acid synthesis (n=24), linked, N-acetylglucosamine substituted (EC 2.7.8.-), encoded by SOI_RS15370.
- D-Glucosamine 1-phosphate <-> D-Glucosamine 6-phosphate in the cytosol. phosphoglucosamine mutase (EC 5.4.2.10), encoded by 1157388.3.2060_3.peg.
- Glycerol 3-phosphate + Stearoyl-CoA (n-C18:0CoA) -> 1-octadecanoyl-sn-glycerol 3-phosphate + Coenzyme A in the cytosol. Stearoyl-glycerol-3-phosphate O-acyltransferase, encoded by SOI_RS19665 and SOI_RS12715.
- 1,2-Diacyl-sn-glycerol (dioctadecanoyl, n-C18:0) + UDPglucose -> proton + Monoglucosyl-1,2 distearoylglycerol + UDP in the cytosol. Stearoyl-UDP-glucosyltransferase monoglucosyl, no gene assigned.
- Monoglucosyl-1,2 distearoylglycerol + UDPglucose -> Diglucosyl-1,2 distearoylglycerol + proton + UDP in the cytosol. Stearoyl-UDP-glucosyltransferase diglucosyl, no gene assigned.
- 24 CDPglycerol + Diglucosyl-1,2 distearoylglycerol <-> 24 CMP + 24 proton + Stearoyllipoteichoic acid (n=24), linked, unsubstituted in the cytosol. stearoyl-lipoteichoic acid synthesis (n=24), linked, unsubstituted (EC 2.7.8.12), encoded by SOI_RS16525.
- Stearoyllipoteichoic acid (n=24), linked, unsubstituted + 24 UDPglucose <-> 24 proton + Stearoyllipoteichoic acid (n=24), linked, glucose substituted + 24 UDP in the cytosol. Stearoyl-lipoteichoic acsd synthesis n=24 linked glucose substituted, no gene assigned.
- 24 D-alanine + 24 ATP + Stearoyllipoteichoic acid (n=24), linked, unsubstituted -> 24 AMP + 24 Water + 24 Diphosphate + Stearoyllipoteichoic acid (n=24), linked, D-alanine substituted in the cytosol. Stearoyl-lipoteichoic acid synthesis n=24 unlinked D-alanine substituted, encoded by SOI_RS17520 or SOI_RS17575.
- Stearoyllipoteichoic acid (n=24), linked, unsubstituted + 24 UDP-N-acetyl-alpha-D-glucosamine(2-) <-> 24 proton + Stearoyllipoteichoic acid (n=24), linked, N-acetyl-D-glucosamine + 24 UDP in the cytosol. stearoyl-lipoteichoic acid synthesis (n=24), linked, N-acetylglucosamine substituted (EC 2.7.8.-), encoded by SOI_RS15370.
- Glycerol 3-phosphate + Tetradecanoyl-CoA (n-C14:0CoA) <-> 1-tetradecanoyl-sn-glycerol 3-phosphate + Coenzyme A in the cytosol. Tetradecanoyl-CoA(myristoyl)-glycerol-3-phosphate O-acyltransferase, encoded by SOI_RS12715 and SOI_RS19665.
- dTDP-4-dehydro-6-deoxy-alpha-D-glucose(2-) -> dTDP-4-dehydro-6-deoxy-L-mannose(2-) in the cytosol. DTDP-4-Dehydrorhamnose 3, 5-Epimerase (EC 5.1.3.13), encoded by SOI_RS15345.
- 24 CDPglycerol + Diglucosyl-1,2 dimyristoylglycerol <-> 24 CMP + 24 proton + Myristoyllipoteichoic acid (n=24), linked, unsubstituted in the cytosol. myristoyl-lipoteichoic acid synthesis (n=24), linked, unsubstituted (EC 2.7.8.12), encoded by SOI_RS16525.
- 24 D-alanine + 24 ATP + Myristoyllipoteichoic acid (n=24), linked, unsubstituted -> 24 AMP + 24 Water + Myristoyllipoteichoic acid (n=24), linked, D-alanine substituted + 24 Diphosphate in the cytosol. Myristoyl-lipoteichoic acid synthesis n=24 unlinked D-alanine substituted, encoded by SOI_RS17575 or SOI_RS17520.
- Myristoyllipoteichoic acid (n=24), linked, unsubstituted + 24 UDP-N-acetyl-alpha-D-glucosamine(2-) <-> 24 proton + Myristoyllipoteichoic acid (n=24), linked, N-acetyl-D-glucosamine + 24 UDP in the cytosol. myristoyl-lipoteichoic acid synthesis (n=24), linked, N-acetylglucosamine substituted (EC 2.7.8.-), encoded by SOI_RS15370.
- 24 CDPglycerol + Diglucosyl-1,2 dipalmitoylglycerol <-> 24 CMP + 24 proton + Palmitoyllipoteichoic acid (n=24), linked, unsubstituted in the cytosol. palmitoyl-lipoteichoic acid synthesis (n=24), linked, unsubstituted (EC 2.7.8.12), encoded by SOI_RS16525.
- 24 D-alanine + 24 ATP + Palmitoyllipoteichoic acid (n=24), linked, unsubstituted -> 24 AMP + 24 Water + Palmitoyllipoteichoic acid (n=24), linked, D-alanine substituted + 24 Diphosphate in the cytosol. Palmitoyl-lipoteichoic acid synthesis n=24 unlinked D-alanine substituted, encoded by SOI_RS17575 or SOI_RS17520.
- Palmitoyllipoteichoic acid (n=24), linked, unsubstituted + 24 UDP-N-acetyl-alpha-D-glucosamine(2-) <-> 24 proton + Palmitoyllipoteichoic acid (n=24), linked, N-acetyl-D-glucosamine + 24 UDP in the cytosol. palmitoyl-lipoteichoic acid synthesis (n=24), linked, N-acetylglucosamine substituted (EC 2.7.8.-), encoded by SOI_RS15370.
- 24 CDPglycerol + Diglucosyl-1,2 dianteisopentadecanoylglycerol <-> Anteisopentadecanoyllipoteichoic acid (n=24), linked, unsubstituted + 24 CMP + 24 proton in the cytosol. anteisopentadecanoyl-lipoteichoic acid synthesis (n=24), linked, unsubstituted (EC 2.7.8.12), encoded by SOI_RS16525.
- Anteisopentadecanoyllipoteichoic acid (n=24), linked, unsubstituted + 24 D-alanine + 24 ATP -> Anteisopentadecanoyllipoteichoic acid (n=24), linked, D-alanine substituted + 24 AMP + 24 Water + 24 Diphosphate in the cytosol. Anteisopentadecanoyl-lipoteichoic acid synthesis n=24 unlinked D-alanine substituted, encoded by SOI_RS17575 or SOI_RS17520.
- Anteisopentadecanoyllipoteichoic acid (n=24), linked, unsubstituted + 24 UDP-N-acetyl-alpha-D-glucosamine(2-) <-> Anteisopentadecanoyllipoteichoic acid (n=24), linked, N-acetyl-D-glucosamine + 24 proton + 24 UDP in the cytosol. anteisopentadecanoyl-lipoteichoic acid synthesis (n=24), linked, N-acetylglucosamine substituted (EC 2.7.8.-), encoded by SOI_RS15370.
- 24 CDPglycerol + Diglucosyl-1,2 dianteisoheptadecanoylglycerol <-> Anteisoheptadecanoyllipoteichoic acid (n=24), linked, unsubstituted + 24 CMP + 24 proton in the cytosol. anteisoheptadecanoyl-lipoteichoic acid synthesis (n=24), linked, unsubstituted (EC 2.7.8.12), encoded by SOI_RS16525.
- Anteisoheptadecanoyllipoteichoic acid (n=24), linked, unsubstituted + 24 UDPglucose <-> Anteisoheptadecanoyllipoteichoic acid (n=24), linked, glucose substituted + 24 proton + 24 UDP in the cytosol. Anteisoheptadecanoyl-lipoteichoic acid synthesis n=24 linked glucose substituted, no gene assigned.
- Anteisoheptadecanoyllipoteichoic acid (n=24), linked, unsubstituted + 24 D-alanine + 24 ATP -> Anteisoheptadecanoyllipoteichoic acid (n=24), linked, D-alanine substituted + 24 AMP + 24 Water + 24 Diphosphate in the cytosol. Anteisoheptadecanoyl-lipoteichoic acid synthesis n=24 unlinked D-alanine substituted, encoded by SOI_RS17575 or SOI_RS17520.
- Anteisoheptadecanoyllipoteichoic acid (n=24), linked, unsubstituted + 24 UDP-N-acetyl-alpha-D-glucosamine(2-) <-> Anteisoheptadecanoyllipoteichoic acid (n=24), linked, N-acetyl-D-glucosamine + 24 proton + 24 UDP in the cytosol. anteisoheptadecanoyl-lipoteichoic acid synthesis (n=24), linked, N-acetylglucosamine substituted (EC 2.7.8.-), encoded by SOI_RS15370.
- 24 CDPglycerol + Diglucosyl-1,2 diisotetradecanoylglycerol <-> 24 CMP + 24 proton + Isotetradecanoyllipoteichoic acid (n=24), linked, unsubstituted in the cytosol. isotetradecanoyl-lipoteichoic acid synthesis (n=24), linked, unsubstituted (EC 2.7.8.12), encoded by SOI_RS16525.
- 24 D-alanine + 24 ATP + Isotetradecanoyllipoteichoic acid (n=24), linked, unsubstituted -> 24 AMP + 24 Water + Isotetradecanoyllipoteichoic acid (n=24), linked, D-alanine substituted + 24 Diphosphate in the cytosol. Isotetradecanoyl-lipoteichoic acid synthesis n=24 unlinked D-alanine substituted, encoded by SOI_RS17520 or SOI_RS17575.
- Isotetradecanoyllipoteichoic acid (n=24), linked, unsubstituted + 24 UDP-N-acetyl-alpha-D-glucosamine(2-) <-> 24 proton + Isotetradecanoyllipoteichoic acid (n=24), linked, N-acetyl-D-glucosamine + 24 UDP in the cytosol. isotetradecanoyl-lipoteichoic acid synthesis (n=24), linked, N-acetylglucosamine substituted (EC 2.7.8.-), encoded by SOI_RS15370.
- 24 CDPglycerol + Diglucosyl-1,2 diisopentadecanoylglycerol <-> 24 CMP + 24 proton + Isopentadecanoyllipoteichoic acid (n=24), linked, unsubstituted in the cytosol. isopentadecanoyl-lipoteichoic acid synthesis (n=24), linked, unsubstituted (EC 2.7.8.12), encoded by SOI_RS16525.
- 24 D-alanine + 24 ATP + Isopentadecanoyllipoteichoic acid (n=24), linked, unsubstituted -> 24 AMP + 24 Water + Isopentadecanoyllipoteichoic acid (n=24), linked, D-alanine substituted + 24 Diphosphate in the cytosol. Isopentadecanoyl-lipoteichoic acid synthesis n=24 unlinked D-alanine substituted, encoded by SOI_RS17520 or SOI_RS17575.
- Isopentadecanoyllipoteichoic acid (n=24), linked, unsubstituted + 24 UDP-N-acetyl-alpha-D-glucosamine(2-) <-> 24 proton + Isopentadecanoyllipoteichoic acid (n=24), linked, N-acetyl-D-glucosamine + 24 UDP in the cytosol. isopentadecanoyl-lipoteichoic acid synthesis (n=24), linked, N-acetylglucosamine substituted (EC 2.7.8.-), encoded by SOI_RS15370.
- 24 CDPglycerol + Diglucosyl-1,2 diisohexadecanoylglycerol <-> 24 CMP + 24 proton + Isohexadecanoyllipoteichoic acid (n=24), linked, unsubstituted in the cytosol. isohexadecanoyl-lipoteichoic acid synthesis (n=24), linked, unsubstituted (EC 2.7.8.12), encoded by SOI_RS16525.
- 24 D-alanine + 24 ATP + Isohexadecanoyllipoteichoic acid (n=24), linked, unsubstituted -> 24 AMP + 24 Water + Isohexadecanoyllipoteichoic acid (n=24), linked, D-alanine substituted + 24 Diphosphate in the cytosol. Isohexadecanoyl-lipoteichoic acid synthesis n=24 unlinked D-alanine substituted, encoded by SOI_RS17520 or SOI_RS17575.
- Isohexadecanoyllipoteichoic acid (n=24), linked, unsubstituted + 24 UDP-N-acetyl-alpha-D-glucosamine(2-) <-> 24 proton + Isohexadecanoyllipoteichoic acid (n=24), linked, N-acetyl-D-glucosamine + 24 UDP in the cytosol. isohexadecanoyl-lipoteichoic acid synthesis (n=24), linked, N-acetylglucosamine substituted (EC 2.7.8.-), encoded by SOI_RS15370.
- proton + Nicotinamide adenine dinucleotide phosphate - reduced + UDP-N-acetyl-3-O-(1-carboxyvinyl)-D-glucosamine -> Nicotinamide adenine dinucleotide phosphate + UDP-N-acetylmuramate in the cytosol. UDP-N-acetylenolpyruvoylglucosamine reductase (EC 1.1.1.158), encoded by SOI_RS17465.
- L-alanine + ATP + UDP-N-acetylmuramate -> ADP + proton + hydrogenphosphate + UDP-N-acetylmuramoyl-L-alanine in the cytosol. UDP-N-acetylmuramoyl-L-alanine synthetase (EC 6.3.2.8), encoded by SOI_RS13970.
- ATP + D-Glutamate + UDP-N-acetylmuramoyl-L-alanine -> ADP + proton + hydrogenphosphate + UDP-N-acetylmuramoyl-L-alanyl-D-glutamate in the cytosol. UDP-N-acetylmuramoyl-L-alanyl-D-glutamate synthetase (EC 6.3.2.9), encoded by SOI_RS09490.
- meso-2,6-Diaminoheptanedioate + ATP + UDP-N-acetylmuramoyl-L-alanyl-D-glutamate -> ADP + proton + hydrogenphosphate + UDP-N-acetylmuramoyl-L-alanyl-D-gamma-glutamyl-meso-2,6-diaminopimelate in the cytosol. UDP-N-acetylmuramoyl-L-alanyl-D-glutamyl-meso-2,6-diaminopimelate synthetase (EC 6.3.2.13), no gene assigned.
- D-Alanyl-D-alanine + ATP + UDP-N-acetylmuramoyl-L-alanyl-D-gamma-glutamyl-meso-2,6-diaminopimelate -> ADP + proton + hydrogenphosphate + UDP-N-acetylmuramoyl-L-alanyl-D-glutamyl-meso-2,6-diaminopimeloyl-D-alanyl-D-alanine in the cytosol. UDP-N-acetylmuramoyl-L-alanyl-D-glutamyl-meso-2,6-diaminopimeloyl-D-alanyl-D-alanine synthetase (EC 6.3.2.15), no gene assigned.
- Farnesyl diphosphate + 8 Isopentenyl diphosphate -> 8 Diphosphate + Undecaprenyl diphosphate in the cytosol. Undecaprenyl diphosphate synthase (EC 2.5.1.31), encoded by SOI_RS16535.

Genes: SOI_RS15370, SOI_RS17525, SOI_RS17580, SOI_RS17530, SOI_RS17585, SOI_RS17520, SOI_RS17575, SOI_RS17535, SOI_RS17590, SOI_RS16525, SOI_RS10455, SOI_RS12660, SOI_RS12655, 1157388.3.101_5_4.peg, SOI_RS15195, SOI_RS19665, SOI_RS12715, SOI_RS09485, SOI_RS13185, SOI_RS10335, SOI_RS08015, 1157388.3.2060_3.peg, SOI_RS15345, SOI_RS16490, SOI_RS15305, SOI_RS16485, SOI_RS15310, SOI_RS09495, SOI_RS09490, SOI_RS13970, SOI_RS17465, SOI_RS16270, SOI_RS16535